Tryptophan metabolism in Bacillus subtilis QB928
Subsystem of Path2Models BMID000000142094, a genome-scale metabolic model of Bacillus subtilis QB928. It holds 10 reactions and 12 genes.
The model assigns no subsystems; reactions are grouped by the KEGG pathway of their KEGG reaction, so a group may be only a fragment of its pathway. Arrows are two-way because the pipeline did not curate directions.

reaction | equation | compartment | EC | gene rule | PMID
MNXR1863_i: (S)-3-Hydroxybutanoyl-CoA hydro-lyase | H2O + crotonoyl-CoA(4-) <=> (S)-3-hydroxybutanoyl-CoA(4-) | intracellular | 4.2.1.-, 4.2.1.116, 4.2.1.17, 4.2.1.55 | B657_28540 | -
MNXR2899_i: (S)-3-Hydroxybutanoyl-CoA:NAD+ oxidoreductase | H(+) + NADH(2-) + acetoacetyl-CoA(4-) <=> (S)-3-hydroxybutanoyl-CoA(4-) + NAD(+) | intracellular | 1.1.1.157, 1.1.1.211, 1.1.1.35 | B657_32840 or B657_24160 | -
MNXR103_i: 2-oxoadipate dehydrogenase complex | CoA + 2-oxoadipate(2-) + NAD(+) <=> NADH(2-) + CO(2) + glutaryl-CoA(5-) | intracellular | 1.2.1.52, 1.2.4.2, 1.8.1.4, 2.3.1.61 | B657_19370 | -
MNXR341_i: Acetyl-CoA:acetyl-CoA C-acetyltransferase | CoA + acetoacetyl-CoA(4-) <=> 2 acetyl-CoA(4-) | intracellular | 2.3.1.16, 2.3.1.9 | B657_10350 or B657_24170 | -
MNXR46091_i: R02670 | 2 H(+) + 2 hydrogen peroxide + 2 superoxide + Cinnavalininate <=> 2 3-hydroxyanthranilate + 4 dioxygen | intracellular | 1.11.1.21, 1.11.1.6 | B657_08820 or B657_38630 or B657_39050 | -
MNXR21194_i: substrate,reduced-flaboprotein:oxygen oxidoreductase (RH-hydroxylating or -epoxidizing) | H2O + an oxidized flavoprotein + 6-hydroxymelatonin <=> melatonin + a reduced flavoprotein + dioxygen | intracellular | 1.14.14.1 | B657_07250 or B657_27160 | -
MNXR280_i: 5-Hydroxykynurenamine:oxygen oxidoreductase(deaminating)(flavin-containing) | H2O + 5-hydroxykynurenamine + dioxygen <=> NH4(+) + H2O + hydrogen peroxide + quinoline-4,6-diol | intracellular | 1.4.3.4 | B657_19020 | -
MNXR54910_i: 3-Hydroxykynurenamine:oxygen oxidoreductase(deaminating)(flavin-containing) | dioxygen + 3-Hydroxykynurenamine <=> NH4(+) + hydrogen peroxide + quinoline-4,8-diol | intracellular | 1.4.3.4 | B657_19020 | -
MNXR276_i: 5-Hydroxytryptamine:oxygen oxidoreductase(deaminating)(flavin-containing) | H(+) + H2O + serotonin + dioxygen <=> H(+) + (5-hydroxyindol-3-yl)acetaldehyde + NH4(+) + hydrogen peroxide | intracellular | 1.4.3.21, 1.4.3.22, 1.4.3.4 | B657_19020 | -
MNXR5148_i: Tryptamine:oxygen oxidoreductase(deaminating) | H(+) + H2O + dioxygen + tryptaminium <=> H(+) + NH4(+) + hydrogen peroxide + indole-3-acetaldehyde | intracellular | 1.4.3.21, 1.4.3.22, 1.4.3.4 | B657_19020 | -